AGORA 1.03 Lactobacillus amylolyticus DSM 11664: genome-scale metabolic model of Lactobacillus amylolyticus DSM 11664
AGORA reconstructs the metabolism of human gut microbes semi-automatically (Magnusdottir et al. 2017, PMID 27893703).

The model has 776 reactions, 749 metabolites and 420 genes. Metabolites by compartment: cytosol 647, extracellular space 102.

Subsystems (reactions, genes):
- Exchange/demand reaction: 107, 116
- Fatty acid synthesis: 106, 7
- Transport, extracellular: 99, 72
- Glycerophospholipid metabolism: 84, 14
- Nucleotide interconversion: 57, 23
- Cell wall biosynthesis: 50, 21
- Glycolysis/gluconeogenesis: 26, 20
- Peptide metabolism: 18, 2
- Pyrimidine synthesis: 15, 16
- Pyruvate metabolism: 13, 14
- Pentose phosphate pathway: 13, 12
- Starch and sucrose metabolism: 12, 5
- Vitamin B2 metabolism: 11, 9
- Aminosugar metabolism: 10, 9
- Folate metabolism: 10, 5
- Lysine metabolism: 9, 6
- Fatty acid oxidation: 8, 4
- CoA synthesis: 7, 5
- Fructose and mannose metabolism: 7, 6
- Purine catabolism: 6, 6
- Alanine and aspartate metabolism: 6, 5
- Glycine, serine, alanine, and threonine metabolism: 6, 4
- NAD metabolism: 6, 4
- Purine synthesis: 5, 2
- Methionine and cysteine metabolism: 5, 3
- Reactions with no subsystem: 5, 9
- Squalene and cholesterol synthesis: 5, 5
- Galactose metabolism: 5, 6
- Valine, leucine, and isoleucine metabolism: 5, 2
- Nucleotide salvage pathway: 4, 7
- Bile acid metabolism: 4, 1
- Thiamine metabolism: 4, 4
- Arginine and proline metabolism: 3, 2
- Vitamin B6 metabolism: 3, 1
- Vitamin B12 metabolism: 3, 1
- Pyrimidine catabolism: 3, 3
- Cholesterol metabolism: 3, 1
- Citric acid cycle: 3, 3
- Glutamate metabolism: 3, 2
- Benzoate degradation: 2, 3
- Pentose and glucuronate interconversions: 2, 2
- Biotin metabolism: 2, 3
- Urea cycle: 2, 1
- Glyoxylate and dicarboxylate metabolism: 2, 1
- Propanoate metabolism: 2, 3
- Plant polysaccharide degradation: 2, 2
- Butanoate metabolism: 2, 1
- Tropane, piperidine and pyridine alkaloid biosynthesis: 1, 0
- Tryptophan metabolism: 1, 1
- Glutathione metabolism: 1, 2
- Nitrogen metabolism: 1, 0
- Terpenoid backbone biosynthesis: 1, 1
- tRNA Charging: 1, 1
- Miscellaneous: 1, 0
- Oxidative phosphorylation: 1, 1
- Others: 1, 0
- ROS detoxification: 1, 1
- Sulfur metabolism: 1, 2

Biomass reaction biomass525: 0.0078094 acyl carrier protein + 0.092476 Peptidoglycan polymer (n subunits) + 0.50006 L-alanine + 0.0078094 S-Adenosyl-L-methionine + 0.28827 L-argininium(1+) + 0.23468 L-asparagine + 0.23468 L-aspartate(1-) + 40.1701 ATP + 0.0078094 calcium(2+) + 0.0078094 Chloride + 0.0078094 Coenzyme A + 0.0078094 Co2+ + 0.12988 CTP + 0.0078094 Cu2+ + 0.08898 L-cysteine + 0.011747 dATP + 0.011747 dCTP + 0.011747 dGTP + DNA replication + 0.011747 dTTP + 0.0078094 Flavin adenine dinucleotide oxidized + 0.0078094 Fe2+ + 0.0078094 Fe3+ + 0.25601 L-glutamine + 0.25601 L-glutamate(1-) + 0.5958 Glycine + 0.2091 GTP + 34.7965 Water + 0.092623 L-histidine + 0.28255 L-isoleucine + 0.0078094 potassium + 0.43866 L-leucine + 0.33355 L-lysinium(1+) + 0.14934 L-methionine + 0.0078094 magnesium + 0.0078094 Mn2+ + 0.0078094 Nicotinamide adenine dinucleotide + 0.0078094 Nicotinamide adenine dinucleotide phosphate + 0.18056 L-phenylalanine + 0.21543 L-proline + Protein biosynthesis + 0.0078094 Pyridoxal 5-phosphate + 0.0078094 Riboflavin + RNA transcription + 0.2097 L-serine + 0.0078094 sulfate + 0.24665 L-threonine + 0.055157 L-tryptophan + 0.13425 L-tyrosine + 0.092476 Undecaprenyl diphosphate + 0.14027 UTP + 0.4116 L-valine + 0.0078094 Zinc => 0.092476 Peptidoglycan polymer (n-1 subunits) + 40 ADP + 0.0078094 apoprotein + Produced biomass + 40 proton + 39.9922 hydrogenphosphate + 0.6024 Diphosphate